1703332.0 (lanl/friendlyNets): Peptidoglycan biosynthesis
Organism: Butyribacter intestini
7 reactions and 6 genes.
The model file names no subsystems; reactions are grouped by the subsystem or pathway that their identifiers have in BiGG, VMH, KEGG or MetaCyc, so a group may be only a fragment of its pathway.

reaction | equation | compartment | EC | gene rule | PMID
rxn03141_c0: UDP-N-acetylmuramoyl-L-alanyl-D-glutamyl-L-lysine:alanyl-D-alanine | Ala-Ala + UDP-N-acetylmuramoyl-L-alanyl-gamma-D-glutamyl-L-lysine + ATP → ADP + Phosphate + H+ + UDPMurAc(oyl-L-Ala-D-gamma-Glu-L-Lys-D-Ala-D-Ala) | cytosol | 6.3.2.10 | WP_055943596.1 | -
rxn03903_c0: UDPMurAc(oyl-L-Ala-D-gamma-Glu-L-Lys-D-Ala-D-Ala):undecaprenyl-phosphate phospho-N-acetylmuramoyl-pentapeptide-transferase | Undecaprenylphosphate + UDPMurAc(oyl-L-Ala-D-gamma-Glu-L-Lys-D-Ala-D-Ala) ⇌ MurAc(oyl-L-Ala-D-gamma-Glu-L-Lys-D-Ala-D-Ala)-diphospho- undecaprenol + UMP | cytosol | 2.7.8.13 | WP_022014340.1 or WP_022014573.1 | -
rxn03904_c0: UDP-N-acetylmuramoyl-L-alanyl-gamma-D-glutamyl-meso-2,6-diaminopimeloyl-D-alanyl-D-alanine:undecaprenyl-phosphate phospho-N-acetylmuramoyl-pentapeptide-transferase | UDP-N-acetylmuramoyl-L-alanyl-D-glutamyl-6-carboxy-L-lysyl-D-alanyl- D-alanine + Undecaprenylphosphate ⇌ UMP + Undecaprenyl-diphospho-N-acetylmuramoyl-L-alanyl-D-glutamyl-meso-2-6-diaminopimeloyl-D-alanyl-D-alanine | cytosol | 2.7.8.13 | WP_022014340.1 or WP_022014573.1 | -
rxn03408_c0: UDP-N-acetyl-D-glucosamine:undecaprenyl-diphospho-N-acetylmuramoyl-L-alanyl-gamma-D-glutamyl-meso-2,6-diaminopimeloyl-D-alanyl-D-alanine 4-beta-N-acetylglucosaminlytransferase | UDP-N-acetylglucosamine + Undecaprenyl-diphospho-N-acetylmuramoyl-L-alanyl-D-glutamyl-meso-2-6-diaminopimeloyl-D-alanyl-D-alanine ⇌ UDP + Undecaprenyl-diphospho-N-acetylmuramoyl--N-acetylglucosamine-L-ala-D-glu-meso-2-6-diaminopimeloyl-D-ala-D-ala | cytosol | 2.4.1.227 | WP_118498738.1 | -
rxn03933_c0: UDP-N-acetyl-D-glucosamine:N-acetyl-alpha-D-muramyl(oyl-L-Ala-gamma-D-Glu-L-Lys-D-Ala-D-Ala)-diphosphoundecaprenol 4-beta-N-acetylglucosaminlytransferase | UDP-N-acetylglucosamine + MurAc(oyl-L-Ala-D-gamma-Glu-L-Lys-D-Ala-D-Ala)-diphospho- undecaprenol ⇌ UDP + Undecaprenyl-diphospho-N-acetylmuramoyl-(N-acetylglucosamine)-L-alanyl-gamma-D-glutamyl-L-lysyl-D-alanyl-D-alanine | cytosol | 2.4.1.227 | WP_118498738.1 | -
rxn03407_c0: Undecaprenyl-diphospho-N-acetylmuramoyl-(N-acetylglucosamine)-L-alanyl-gamma-D-glutamyl-L-lysyl-D-alanyl-D-alanine:ammonia ligase (ADP-forming) | Undecaprenyl-diphospho-N-acetylmuramoyl-(N-acetylglucosamine)-L-alanyl-gamma-D-glutamyl-L-lysyl-D-alanyl-D-alanine + ATP + NH3 → Undecaprenyl-diphospho-N-acetylmuramoyl-(N-acetylglucosamine)-L-alanyl-D-isoglutaminyl-L-lysyl-D-alanyl-D-alanine + ADP + Phosphate + H+ | cytosol | 6.3.5.- | WP_055942644.1 | -
rxn03901_c0: Undecaprenyl-diphosphate phosphohydrolase | H2O + Bactoprenyl diphosphate → Phosphate + 2 H+ + Undecaprenylphosphate | cytosol | 3.6.1.27 | WP_055942397.1 | -